204.182 (emmamglass/ProbioticsAndWomensHealth): Thiamine metabolism
Organism: Campylobacter showae
8 reactions and 11 genes.
The model file names no subsystems; reactions are grouped by the subsystem or pathway that their identifiers have in BiGG, VMH, KEGG or MetaCyc, so a group may be only a fragment of its pathway.
Gene identifiers with a prefix, such as crx:CRECT_1046, appear to be sequence matches in KEGG and can belong to other species.

1. 2-(2-carboxy-4-methylthiazol-5-yl)ethyl phosphate isomerase (rxn16823_c), EC 5.3.99.10
   (2R,5Z)-4-methyl-5-[2-(phosphonatooxy)ethylidene]-2,5-dihydro-1,3-thiazole-2-carboxylate => 2-(2-Carboxy-4-methylthiazol-5-yl)ethyl phosphate  (cytosol)
   Genes: crx:CRECT_1046

2. Hydroxymethylpyrimidine Kinase (Phosphorylating) (rxn28046_c), EC 2.7.1.49
   Toxopyrimidine + ATP <=> ADP + H+ + 4-Amino-5-phosphomethyl-2-methylpyrimidine  (cytosol)
   Genes: crx:CRECT_0129 or crx:CRECT_0582

3. Hydroxymethylpyrimidine Phosphokinase (rxn28109_c), EC 2.7.4.7
   4-Amino-5-phosphomethyl-2-methylpyrimidine + ATP <=> 4-Amino-2-methyl-5-diphosphomethylpyrimidine + ADP  (cytosol)
   Genes: crx:CRECT_0129 or crx:CRECT_0582

4. Tmp-Ppase (rxn29006_c), EC 2.5.1.3
   4-Methyl-5--2-phosphoethyl-thiazole + H+ + 4-Amino-2-methyl-5-diphosphomethylpyrimidine <=> PPi + Thiamine phosphate  (cytosol)
   Genes: tco:Theco_1139 or crx:CRECT_0581 or chy:CHY_0746

5. Rxnqt-4191.D (rxn33098_c), EC 3.1.3.-, 3.1.3.100, 3.1.3.2
   Thiamine phosphate + H2O => Thiamin + Phosphate + H+  (cytosol)
   Genes: llm:llmg_1854 or psuu:Psuf_007680

6. ATP:thiamin-phosphate phosphotransferase (rxn38718_c), EC 2.7.4.16
   ATP + Thiamine phosphate => ADP + TPP  (cytosol)
   Genes: crx:CRECT_1024 or dca:Desca_0461

7. Thiamin Diphosphate Phosphohydrolase (rxn31790_c), EC 3.6.1.15
   H2O + TPP <=> Phosphate + H+ + Thiamine phosphate  (cytosol)
   Genes: psuu:Psuf_007680

8. 1-Deoxy-D-Xylulose-5-Phosphate Synthase (rxn27845_c), EC 2.2.1.7
   Pyruvate + H+ + Glyceraldehyde3-phosphate => CO2 + 1-deoxy-D-xylulose5-phosphate  (cytosol)
   Genes: crx:CRECT_2079